A KEGG organism pathway
Organism: Aliarcobacter faecis (Prokaryotes > Bacteria > Campylobacterota > Aliarcobacter)
Derived from the reference map by orthology, which does not show that the pathway is active here.

[Reaction sequence 1]
1. Acetyl-[acyl-carrier protein] + Malonyl-[acyl-carrier protein] => Acetoacetyl-[acp]. Acetyl-[acyl-carrier protein] + Malonyl-[acyl-carrier protein] <=> Acetoacetyl-[acp] + CO2 + Acyl-carrier protein (R04355, EC 2.3.1.179). Catalysed by 3-oxoacyl-[acyl-carrier-protein] synthase II: fabF (AFAEC_0253).
2. Acetoacetyl-[acp] => (3R)-3-Hydroxybutanoyl-[acyl-carrier protein]. (3R)-3-Hydroxybutanoyl-[acyl-carrier protein] + NADP+ <=> Acetoacetyl-[acp] + NADPH + H+ (R04533, EC 1.1.1.100). Catalysed by 3-oxoacyl-[acyl-carrier protein] reductase: AFAEC_0078, fabG (AFAEC_0255).
3. (3R)-3-Hydroxybutanoyl-[acyl-carrier protein] => But-2-enoyl-[acyl-carrier protein]. (3R)-3-Hydroxybutanoyl-[acyl-carrier protein] <=> But-2-enoyl-[acyl-carrier protein] + H2O (R04428, EC 4.2.1.59). Catalysed by 3-hydroxyacyl-[acyl-carrier-protein] dehydratase: fabZ (AFAEC_0131).
4. But-2-enoyl-[acyl-carrier protein] => Butyryl-[acp]. Butyryl-[acp] + NAD+ <=> But-2-enoyl-[acyl-carrier protein] + NADH + H+ (R04429, EC 1.3.1.9). Catalysed by enoyl-[acyl-carrier protein] reductase I: fabI (AFAEC_0210). Alternatively: Butyryl-[acp] + NADP+ <=> But-2-enoyl-[acyl-carrier protein] + NADPH + H+ (R04430, EC 1.3.1.10). Catalysed by enoyl-[acyl-carrier protein] reductase I: fabI.
5. Butyryl-[acp] + Malonyl-[acyl-carrier protein] => 3-Oxohexanoyl-[acp]. Butyryl-[acp] + Malonyl-[acyl-carrier protein] <=> 3-Oxohexanoyl-[acp] + CO2 + Acyl-carrier protein (R04952, EC 2.3.1.179). Catalysed by 3-oxoacyl-[acyl-carrier-protein] synthase II: fabF.
6. 3-Oxohexanoyl-[acp] => (3R)-3-Hydroxyhexanoyl-[acyl-carrier protein]. (3R)-3-Hydroxyhexanoyl-[acyl-carrier protein] + NADP+ <=> 3-Oxohexanoyl-[acp] + NADPH + H+ (R04953, EC 1.1.1.100). Catalysed by 3-oxoacyl-[acyl-carrier protein] reductase: AFAEC_0078, fabG.
7. (3R)-3-Hydroxyhexanoyl-[acyl-carrier protein] => trans-Hex-2-enoyl-[acp]. (3R)-3-Hydroxyhexanoyl-[acyl-carrier protein] <=> trans-Hex-2-enoyl-[acp] + H2O (R04954, EC 4.2.1.59). Catalysed by 3-hydroxyacyl-[acyl-carrier-protein] dehydratase: fabZ.
8. trans-Hex-2-enoyl-[acp] => Hexanoyl-[acp]. Hexanoyl-[acp] + NAD+ <=> trans-Hex-2-enoyl-[acp] + NADH + H+ (R04955, EC 1.3.1.9). Catalysed by enoyl-[acyl-carrier protein] reductase I: fabI. Alternatively: Hexanoyl-[acp] + NADP+ <=> trans-Hex-2-enoyl-[acp] + NADPH + H+ (R04956, EC 1.3.1.10). Catalysed by enoyl-[acyl-carrier protein] reductase I: fabI.
9. Hexanoyl-[acp] + Malonyl-[acyl-carrier protein] => 3-Oxooctanoyl-[acp]. Hexanoyl-[acp] + Malonyl-[acyl-carrier protein] <=> 3-Oxooctanoyl-[acp] + CO2 + Acyl-carrier protein (R04957, EC 2.3.1.179). Catalysed by 3-oxoacyl-[acyl-carrier-protein] synthase II: fabF.
10. 3-Oxooctanoyl-[acp] => (3R)-3-Hydroxyoctanoyl-[acyl-carrier protein]. (3R)-3-Hydroxyoctanoyl-[acyl-carrier protein] + NADP+ <=> 3-Oxooctanoyl-[acp] + NADPH + H+ (R04536, EC 1.1.1.100). Catalysed by 3-oxoacyl-[acyl-carrier protein] reductase: AFAEC_0078, fabG.
11. (3R)-3-Hydroxyoctanoyl-[acyl-carrier protein] => trans-Oct-2-enoyl-[acp]. (3R)-3-Hydroxyoctanoyl-[acyl-carrier protein] <=> trans-Oct-2-enoyl-[acp] + H2O (R04537, EC 4.2.1.59). Catalysed by 3-hydroxyacyl-[acyl-carrier-protein] dehydratase: fabZ.
12. trans-Oct-2-enoyl-[acp] => Octanoyl-[acp]. Octanoyl-[acp] + NAD+ <=> trans-Oct-2-enoyl-[acp] + NADH + H+ (R04958, EC 1.3.1.9). Catalysed by enoyl-[acyl-carrier protein] reductase I: fabI. Alternatively: Octanoyl-[acp] + NADP+ <=> trans-Oct-2-enoyl-[acp] + NADPH + H+ (R04959, EC 1.3.1.10). Catalysed by enoyl-[acyl-carrier protein] reductase I: fabI.
13. Octanoyl-[acp] + Malonyl-[acyl-carrier protein] => 3-Oxodecanoyl-[acp]. Octanoyl-[acp] + Malonyl-[acyl-carrier protein] <=> 3-Oxodecanoyl-[acp] + CO2 + Acyl-carrier protein (R04960, EC 2.3.1.179). Catalysed by 3-oxoacyl-[acyl-carrier-protein] synthase II: fabF.
14. 3-Oxodecanoyl-[acp] => (3R)-3-Hydroxydecanoyl-[acyl-carrier protein]. (3R)-3-Hydroxydecanoyl-[acyl-carrier protein] + NADP+ <=> 3-Oxodecanoyl-[acp] + NADPH (R04534, EC 1.1.1.100). Catalysed by 3-oxoacyl-[acyl-carrier protein] reductase: AFAEC_0078, fabG.
15. (3R)-3-Hydroxydecanoyl-[acyl-carrier protein] => trans-Dec-2-enoyl-[acp]. (3R)-3-Hydroxydecanoyl-[acyl-carrier protein] <=> trans-Dec-2-enoyl-[acp] + H2O (R04535, EC 4.2.1.59). Catalysed by 3-hydroxyacyl-[acyl-carrier-protein] dehydratase: fabZ.
16. trans-Dec-2-enoyl-[acp] => Decanoyl-[acp]. Decanoyl-[acp] + NAD+ <=> trans-Dec-2-enoyl-[acp] + NADH + H+ (R04961, EC 1.3.1.9). Catalysed by enoyl-[acyl-carrier protein] reductase I: fabI. Alternatively: Decanoyl-[acp] + NADP+ <=> trans-Dec-2-enoyl-[acp] + NADPH + H+ (R04962, EC 1.3.1.10). Catalysed by enoyl-[acyl-carrier protein] reductase I: fabI.
17. Decanoyl-[acp] + Malonyl-[acyl-carrier protein] => 3-Oxododecanoyl-[acp]. Decanoyl-[acp] + Malonyl-[acyl-carrier protein] <=> 3-Oxododecanoyl-[acp] + CO2 + Acyl-carrier protein (R04963, EC 2.3.1.179). Catalysed by 3-oxoacyl-[acyl-carrier-protein] synthase II: fabF.
18. 3-Oxododecanoyl-[acp] => (3R)-3-Hydroxydodecanoyl-[acyl-carrier protein]. (3R)-3-Hydroxydodecanoyl-[acyl-carrier protein] + NADP+ <=> 3-Oxododecanoyl-[acp] + NADPH + H+ (R04964, EC 1.1.1.100). Catalysed by 3-oxoacyl-[acyl-carrier protein] reductase: AFAEC_0078, fabG.
19. (3R)-3-Hydroxydodecanoyl-[acyl-carrier protein] => trans-Dodec-2-enoyl-[acp]. (3R)-3-Hydroxydodecanoyl-[acyl-carrier protein] <=> trans-Dodec-2-enoyl-[acp] + H2O (R04965, EC 4.2.1.59). Catalysed by 3-hydroxyacyl-[acyl-carrier-protein] dehydratase: fabZ.
20. trans-Dodec-2-enoyl-[acp] => Dodecanoyl-[acyl-carrier protein]. Dodecanoyl-[acyl-carrier protein] + NAD+ <=> trans-Dodec-2-enoyl-[acp] + NADH + H+ (R04724, EC 1.3.1.9). Catalysed by enoyl-[acyl-carrier protein] reductase I: fabI. Alternatively: Dodecanoyl-[acyl-carrier protein] + NADP+ <=> trans-Dodec-2-enoyl-[acp] + NADPH + H+ (R04725, EC 1.3.1.10). Catalysed by enoyl-[acyl-carrier protein] reductase I: fabI.
21. Dodecanoyl-[acyl-carrier protein] + Malonyl-[acyl-carrier protein] => 3-Oxotetradecanoyl-[acp]. Dodecanoyl-[acyl-carrier protein] + Malonyl-[acyl-carrier protein] <=> 3-Oxotetradecanoyl-[acp] + CO2 + Acyl-carrier protein (R04726, EC 2.3.1.179). Catalysed by 3-oxoacyl-[acyl-carrier-protein] synthase II: fabF.
22. 3-Oxotetradecanoyl-[acp] => (3R)-3-Hydroxytetradecanoyl-[acyl-carrier protein]. (3R)-3-Hydroxytetradecanoyl-[acyl-carrier protein] + NADP+ <=> 3-Oxotetradecanoyl-[acp] + NADPH + H+ (R04566, EC 1.1.1.100). Catalysed by 3-oxoacyl-[acyl-carrier protein] reductase: AFAEC_0078, fabG.
23. (3R)-3-Hydroxytetradecanoyl-[acyl-carrier protein] => trans-Tetradec-2-enoyl-[acp]. (3R)-3-Hydroxytetradecanoyl-[acyl-carrier protein] <=> trans-Tetradec-2-enoyl-[acp] + H2O (R04568, EC 4.2.1.59). Catalysed by 3-hydroxyacyl-[acyl-carrier-protein] dehydratase: fabZ.
24. trans-Tetradec-2-enoyl-[acp] => Tetradecanoyl-[acp]. Tetradecanoyl-[acp] + NAD+ <=> trans-Tetradec-2-enoyl-[acp] + NADH + H+ (R04966, EC 1.3.1.9). Catalysed by enoyl-[acyl-carrier protein] reductase I: fabI. Alternatively: Tetradecanoyl-[acp] + NADP+ <=> trans-Tetradec-2-enoyl-[acp] + NADPH + H+ (R04967, EC 1.3.1.10). Catalysed by enoyl-[acyl-carrier protein] reductase I: fabI.
25. Tetradecanoyl-[acp] + Malonyl-[acyl-carrier protein] => 3-Oxohexadecanoyl-[acp]. Tetradecanoyl-[acp] + Malonyl-[acyl-carrier protein] <=> 3-Oxohexadecanoyl-[acp] + CO2 + Acyl-carrier protein (R04968, EC 2.3.1.179). Catalysed by 3-oxoacyl-[acyl-carrier-protein] synthase II: fabF.
26. 3-Oxohexadecanoyl-[acp] => (3R)-3-Hydroxypalmitoyl-[acyl-carrier protein]. (3R)-3-Hydroxypalmitoyl-[acyl-carrier protein] + NADP+ <=> 3-Oxohexadecanoyl-[acp] + NADPH + H+ (R04543, EC 1.1.1.100). Catalysed by 3-oxoacyl-[acyl-carrier protein] reductase: AFAEC_0078, fabG.
27. (3R)-3-Hydroxypalmitoyl-[acyl-carrier protein] => trans-Hexadec-2-enoyl-[acp]. (3R)-3-Hydroxypalmitoyl-[acyl-carrier protein] <=> trans-Hexadec-2-enoyl-[acp] + H2O (R04544, EC 4.2.1.59). Catalysed by 3-hydroxyacyl-[acyl-carrier-protein] dehydratase: fabZ.
28. trans-Hexadec-2-enoyl-[acp] => Hexadecanoyl-[acp]. Hexadecanoyl-[acp] + NAD+ <=> trans-Hexadec-2-enoyl-[acp] + NADH + H+ (R04969, EC 1.3.1.9). Catalysed by enoyl-[acyl-carrier protein] reductase I: fabI. Alternatively: Hexadecanoyl-[acp] + NADP+ <=> trans-Hexadec-2-enoyl-[acp] + NADPH + H+ (R04970, EC 1.3.1.10). Catalysed by enoyl-[acyl-carrier protein] reductase I: fabI.

[Reaction sequence 2 (genes listed for only part of it)]
1. Acetyl-CoA => Malonyl-CoA. ATP + Acetyl-CoA + HCO3- <=> ADP + Orthophosphate + Malonyl-CoA (R00742, EC 6.4.1.2). Catalysed by acetyl-CoA carboxylase, biotin carboxylase subunit: accC (AFAEC_2219); acetyl-CoA carboxylase carboxyl transferase subunit alpha: accA (AFAEC_0252); acetyl-CoA carboxylase carboxyl transferase subunit beta: accD (AFAEC_0521); acetyl-CoA carboxylase biotin carboxyl carrier protein: accB (AFAEC_2220).
2. Malonyl-CoA => Malonyl-[acyl-carrier protein]. Malonyl-CoA + Acyl-carrier protein <=> CoA + Malonyl-[acyl-carrier protein] (R01626, EC 2.3.1.39). Catalysed by [acyl-carrier-protein] S-malonyltransferase: fabD (AFAEC_1661).
3. From the substrate of step 1: Acetyl-CoA => Acetyl-[acyl-carrier protein]. Reaction R01624. No gene is listed for this step.
4. Acetyl-[acyl-carrier protein] + Malonyl-[acyl-carrier protein] => Acetoacetyl-[acp]. Reaction R04355 (fabF), as in step 1 of reaction sequence 1.
  Alternative to steps 3-4: Acetyl-CoA + Malonyl-[acyl-carrier protein] => Acetoacetyl-[acp]. Acetyl-CoA + Malonyl-[acyl-carrier protein] <=> Acetoacetyl-[acp] + CoA + CO2 (R10707, EC 2.3.1.180). Catalysed by 3-oxoacyl-[acyl-carrier-protein] synthase III: AFAEC_1309, fabH (AFAEC_1967).

[Further reactions]
  Hexadecanoyl-[acp] => 3-Oxostearoyl-[acp]. Hexadecanoyl-[acp] + Malonyl-[acyl-carrier protein] <=> 3-Oxostearoyl-[acp] + Acyl-carrier protein + CO2 (R07762, EC 2.3.1.179). Catalysed by 3-oxoacyl-[acyl-carrier-protein] synthase II: fabF.
  3-Oxostearoyl-[acp] => (3R)-3-Hydroxyoctadecanoyl-[acyl-carrier protein]. 3-Oxostearoyl-[acp] + NADPH + H+ <=> (3R)-3-Hydroxyoctadecanoyl-[acyl-carrier protein] + NADP+ (R07763, EC 1.1.1.100). Catalysed by 3-oxoacyl-[acyl-carrier protein] reductase: AFAEC_0078, fabG.
  (3R)-3-Hydroxyoctadecanoyl-[acyl-carrier protein] => (2E)-Octadecenoyl-[acp]. (3R)-3-Hydroxyoctadecanoyl-[acyl-carrier protein] <=> (2E)-Octadecenoyl-[acp] + H2O (R07764, EC 2.3.1.-, 4.2.1.-). Catalysed by 3-hydroxyacyl-[acyl-carrier-protein] dehydratase: fabZ.
  (2E)-Octadecenoyl-[acp] => Octadecanoyl-[acyl-carrier protein]. (2E)-Octadecenoyl-[acp] + NADH + H+ <=> Octadecanoyl-[acyl-carrier protein] + NAD+ (R07765, EC 1.3.1.9). Catalysed by enoyl-[acyl-carrier protein] reductase I: fabI.

This pathway is Fatty acid metabolism - Aliarcobacter faecis.
KEGG pathway afc01212
Class: Pathway map

[Modules complete in this genome]
  Fatty acid biosynthesis, initiation (M00082)
  Fatty acid biosynthesis, elongation (M00083)
